A KEGG organism pathway
Organism: Listeria monocytogenes ATCC 19117 (serotype 4d) (Prokaryotes > Bacteria > Bacilli > Listeria)
Projected from a reference pathway through KEGG orthologs, so not all of it need apply to this organism.

## Reactions
  Benzoyl phosphate => Benzoate. Benzoyl phosphate + H2O <=> Benzoate + Orthophosphate (R01421, EC 3.6.1.7). Catalysed by acylphosphatase: LMOATCC19117_1389.
  Benzamide => Benzoate. Benzamide + H2O <=> Benzoate + Ammonia (R05590, EC 3.5.1.4). Catalysed by amidase: LMOATCC19117_0867, LMOATCC19117_2613.

This pathway is Aminobenzoate degradation - Listeria monocytogenes ATCC 19117 (serotype 4d).
KEGG pathway lmoa00627
Class: Metabolism > Xenobiotics biodegradation and metabolism
